# Phosphonate and phosphinate metabolism - Pseudonocardia sp. HH130630-07
KEGG pathway phh00440
Organism: Pseudonocardia sp. HH130630-07 (Prokaryotes > Bacteria > Actinomycetota > Pseudonocardia)
The steps and any description are KEGG's general ones. This genome's genes are matched to them by orthology.
Only part of this genome's gene assignments is listed here.
Class: Metabolism > Metabolism of other amino acids

## Reactions
  Methylphosphonate => alpha-D-Ribose 1-methylphosphonate 5-triphosphate. ATP + Methylphosphonate <=> alpha-D-Ribose 1-methylphosphonate 5-triphosphate + Adenine (R10185, EC 2.7.8.37). Catalysed by alpha-D-ribose 1-methylphosphonate 5-triphosphate synthase subunit PhnL: AFB00_29515; alpha-D-ribose 1-methylphosphonate 5-triphosphate synthase subunit PhnI: AFB00_29530; alpha-D-ribose 1-methylphosphonate 5-triphosphate synthase subunit PhnH: AFB00_29535; alpha-D-ribose 1-methylphosphonate 5-triphosphate synthase subunit PhnG: AFB00_29540.
  alpha-D-Ribose 1-methylphosphonate 5-triphosphate => alpha-D-Ribose 1-methylphosphonate 5-phosphate. alpha-D-Ribose 1-methylphosphonate 5-triphosphate + H2O <=> alpha-D-Ribose 1-methylphosphonate 5-phosphate + Diphosphate (R10186, EC 3.6.1.63). Catalysed by alpha-D-ribose 1-methylphosphonate 5-triphosphate diphosphatase: AFB00_29510.
  alpha-D-Ribose 1-methylphosphonate 5-phosphate => Methane + alpha-D-Ribose 1,2-cyclic phosphate 5-phosphate. alpha-D-Ribose 1-methylphosphonate 5-phosphate + S-Adenosyl-L-methionine + Reduced acceptor <=> alpha-D-Ribose 1,2-cyclic phosphate 5-phosphate + Methane + L-Methionine + 5'-Deoxyadenosine + Acceptor (R10204, EC 4.7.1.1). Catalysed by alpha-D-ribose 1-methylphosphonate 5-phosphate C-P lyase: AFB00_29525.
